One subsystem of Path2Models BMID000000141730, a genome-scale metabolic model of Glaciecola nitratireducens (strain JCM 12485 / KCTC 12276 / FR1064): 28 reactions and 54 genes.
The model assigns no subsystems; reactions are grouped by the KEGG pathway of their KEGG reaction, so a group may be only a fragment of its pathway. Arrows are two-way because the pipeline did not curate directions.

1. 5-phosphoribosylamine:diphosphate phospho-alpha-D-ribosyltransferase (glutamate-amidating), EC 2.4.2.14
   H2O + L-glutamine zwitterion + 5-phosphoribosyl diphosphate ⇌ diphosphate(3-) + 5-phosphonato-D-ribosylaminium(1-) + L-glutamate  (intracellular)
   Genes: GNIT_1448 or MetaCyc_GJU2_3550_MONOMER or MetaCyc_GJU2_1448_MONOMER

2. hydrogen-carbonate:L-glutamine amido-ligase (ADP-forming, carbamate-phosphorylating), EC 6.3.5.5
   H2O + 2 ATP + L-glutamine zwitterion + bicarbonate ⇌ 2 H(+) + carbamoyl phosphate(2-) + 2 ADP + L-glutamate + phosphate  (intracellular)
   Genes: GNIT_2166 or GNIT_2167 or MetaCyc_GJU2_2166_MONOMER or MetaCyc_GJU2_2167_MONOMER

3. carbamoyl-phosphate:L-aspartate carbamoyltransferase, EC 2.1.3.2
   H(+) + N-carbamoyl-L-aspartate(2-) + phosphate ⇌ carbamoyl phosphate(2-) + L-aspartate(1-)  (intracellular)
   Genes: GNIT_0438 or MetaCyc_GJU2_438_MONOMER

4. IMP:L-aspartate ligase (GDP-forming), EC 6.3.4.4
   H(+) + IMP(2-) + L-aspartate(1-) + GTP ⇌ 2 H(+) + GDP(2-) + N(6)-(1,2-dicarboxylatoethyl)-AMP(4-) + phosphate  (intracellular)
   Genes: GNIT_0626 or MetaCyc_GJU2_626_MONOMER

5. N6-(1,2-dicarboxyethyl)AMP AMP-lyase (fumarate-forming), EC 4.3.2.2
   AMP + fumarate(2-) ⇌ N(6)-(1,2-dicarboxylatoethyl)-AMP(4-)  (intracellular)
   Genes: GNIT_2131 or MetaCyc_GJU2_2131_MONOMER

6. N-Acetyl-L-aspartate amidohydrolase, EC 3.5.1.15
   H2O + N-acetyl-L-aspartate(2-) ⇌ acetate + L-aspartate(1-)  (intracellular)
   Genes: GNIT_2683 or MetaCyc_GJU2_168_MONOMER or MetaCyc_GJU2_450_MONOMER or MetaCyc_GJU2_2683_MONOMER

7. L-aspartate:L-glutamine amido-ligase (AMP-forming), EC 6.3.5.4
   H2O + ATP + L-glutamine zwitterion + L-aspartate(1-) ⇌ H(+) + diphosphate(3-) + AMP + L-asparagine zwitterion + L-glutamate  (intracellular)
   Genes: GNIT_2234 or GNIT_2561 or GNIT_2091 or GNIT_0876 or GNIT_0877 or MetaCyc_GJU2_2234_MONOMER or MetaCyc_GJU2_2561_MONOMER

8. L-Asparagine amidohydrolase, EC 3.5.1.1, 3.5.1.38, 3.5.5.4
   NH4(+) + L-aspartate(1-) ⇌ L-asparagine zwitterion + H2O  (intracellular)
   Genes: GNIT_2091 or GNIT_2234 or GNIT_2561 or MetaCyc_GJU2_2091_MONOMER

9. L-aspartate:ammonia ligase (AMP-forming), EC 6.3.1.1, 6.3.5.4
   H(+) + diphosphate(3-) + AMP + L-asparagine zwitterion ⇌ NH4(+) + ATP + L-aspartate(1-)  (intracellular)
   Genes: GNIT_2091 or GNIT_2234 or GNIT_2561 or MetaCyc_GJU2_2234_MONOMER or MetaCyc_GJU2_2561_MONOMER

10. aspartate racemase, EC 5.1.1.13
   D-aspartate(1-) ⇌ L-aspartate(1-)  (intracellular)
   Genes: GNIT_0683 or MetaCyc_GJU2_683_MONOMER

11. L-Aspartic acid:oxygen oxidoreductase (deaminating), EC 1.4.3.15, 1.4.3.16, 1.4.3.2
   H2O + dioxygen + L-aspartate(1-) ⇌ NH4(+) + hydrogen peroxide + oxaloacetate  (intracellular)
   Genes: GNIT_1080

12. L-Alanine:NAD+ oxidoreductase (deaminating), EC 1.4.1.1
   H2O + L-alanine zwitterion + NAD(+) ⇌ H(+) + NADH(2-) + NH4(+) + pyruvate  (intracellular)
   Genes: GNIT_1785 or GNIT_1743 or MetaCyc_GJU2_1785_MONOMER

13. L-glutamate:NAD+ oxidoreductase (transaminating), EC 1.4.1.14
   H(+) + NADH(2-) + 2-oxoglutarate + L-glutamine zwitterion ⇌ NAD(+) + 2 L-glutamate  (intracellular)
   Genes: GNIT_0876 or GNIT_0877 or GNIT_1881 or GNIT_3527 or GNIT_2234 or GNIT_2561 or MetaCyc_GJU2_545_MONOMER

14. L-Alanine:2-oxoglutarate aminotransferase, EC 2.6.1.2
   pyruvate + L-glutamate ⇌ 2-oxoglutarate + L-alanine zwitterion  (intracellular)
   Genes: GNIT_1743 or GNIT_1785

15. L-Glutamate:NADP+ oxidoreductase (transaminating), EC 1.4.1.13
   H(+) + 2-oxoglutarate + L-glutamine zwitterion + NADPH ⇌ NADP(+) + 2 L-glutamate  (intracellular)
   Genes: GNIT_0876 or GNIT_0877 or GNIT_1881 or GNIT_3527 or GNIT_2234 or GNIT_2561 or MetaCyc_GJU2_545_MONOMER or MetaCyc_GJU2_876_MONOMER or MetaCyc_GJU2_877_MONOMER

16. L-glutamate:NAD+ oxidoreductase (deaminating), EC 1.4.1.2, 1.4.1.3, 1.4.1.4
   H2O + NAD(+) + L-glutamate ⇌ H(+) + NADH(2-) + NH4(+) + 2-oxoglutarate  (intracellular)
   Genes: GNIT_1881 or GNIT_3527 or GNIT_0876 or GNIT_0877 or MetaCyc_GJU2_1881_MONOMER

17. L-Glutamate:NADP+ oxidoreductase (deaminating), EC 1.4.1.13, 1.4.1.2, 1.4.1.3, 1.4.1.4
   H2O + NADP(+) + L-glutamate ⇌ H(+) + NH4(+) + 2-oxoglutarate + NADPH  (intracellular)
   Genes: GNIT_3527 or GNIT_0876 or GNIT_0877 or GNIT_1881 or MetaCyc_GJU2_545_MONOMER or MetaCyc_GJU2_876_MONOMER or MetaCyc_GJU2_877_MONOMER or MetaCyc_GJU2_3527_MONOMER

18. L-Aspartate:2-oxoglutarate aminotransferase, EC 2.6.1.1
   oxaloacetate + L-glutamate ⇌ 2-oxoglutarate + L-aspartate(1-)  (intracellular)
   Genes: GNIT_1743 or MetaCyc_GJU2_1916_MONOMER

19. L-Citrulline:L-aspartate ligase (AMP-forming), EC 6.3.4.5
   H(+) + diphosphate(3-) + AMP + (N(omega)-L-arginino)succinate(1-) ⇌ L-citrulline zwitterion + ATP + L-aspartate(1-)  (intracellular)
   Genes: GNIT_0480 or MetaCyc_GJU2_480_MONOMER

20. L-alanine:oxaloacetate aminotransferase, EC 2.6.1.12
   pyruvate + L-aspartate(1-) ⇌ L-alanine zwitterion + oxaloacetate  (intracellular)
   Genes: GNIT_1743 or GNIT_1785

21. L-Alanine:glyoxylate aminotransferase, EC 2.6.1.44
   pyruvate + glycine ⇌ L-alanine zwitterion + glyoxylate  (intracellular)
   Genes: GNIT_1743 or GNIT_1785

22. L-Glutamate:ammonia ligase (ADP-forming), EC 6.3.1.2
   H(+) + L-glutamine zwitterion + ADP + phosphate ⇌ NH4(+) + ATP + L-glutamate  (intracellular)
   Genes: GNIT_0584 or GNIT_0245 or MetaCyc_GJU2_541_MONOMER or MetaCyc_GJU2_584_MONOMER

23. L-glutamate 1-carboxy-lyase (4-aminobutanoate-forming), EC 4.1.1.15, 4.1.1.19
   H(+) + L-glutamate ⇌ CO(2) + 4-aminobutanoate  (intracellular)
   Genes: GNIT_2987 or MetaCyc_GJU2_2987_MONOMER

24. L-Glutamine amidohydrolase, EC 1.4.1.13, 1.4.7.1, 3.5.1.2, 3.5.1.38, 4.3.3.6, 6.3.5.4, 6.3.5.5
   H2O + L-glutamine zwitterion ⇌ NH4(+) + L-glutamate  (intracellular)
   Genes: GNIT_0245 or GNIT_0584 or MetaCyc_GJU2_545_MONOMER or MetaCyc_GJU2_245_MONOMER or MetaCyc_GJU2_876_MONOMER or MetaCyc_GJU2_877_MONOMER or MetaCyc_GJU2_2166_MONOMER or MetaCyc_GJU2_2167_MONOMER or MetaCyc_GJU2_2234_MONOMER or MetaCyc_GJU2_2561_MONOMER

25. (S)-1-pyrroline-5-carboxylate:NAD+ oxidoreductase, EC 1.5.1.-, 1.5.1.12
   2 H2O + (S)-1-pyrroline-5-carboxylate + NAD(+) ⇌ H(+) + NADH(2-) + L-glutamate  (intracellular)
   Genes: GNIT_2912

26. (S)-1-pyrroline-5-carboxylate:NADP+ oxidoreductase, EC 1.5.1.12
   2 H2O + (S)-1-pyrroline-5-carboxylate + NADP(+) ⇌ H(+) + NADPH + L-glutamate  (intracellular)
   Genes: GNIT_2912 or MetaCyc_GJU2_2912_MONOMER

27. L-glutamine:D-fructose-6-phosphate isomerase (deaminating), EC 2.6.1.16
   L-glutamine zwitterion + beta-D-fructofuranose 6-phosphate(2-) ⇌ 2-ammonio-2-deoxy-D-glucopyranose 6-phosphate(1-) + L-glutamate  (intracellular)
   Genes: GNIT_3334 or MetaCyc_GJU2_3334_MONOMER

28. 2-(Nomega-L-arginino)succinate arginine-lyase (fumarate-forming), EC 4.3.2.1
   L-argininium(1+) + fumarate(2-) ⇌ (N(omega)-L-arginino)succinate(1-)  (intracellular)
   Genes: GNIT_0479 or MetaCyc_GJU2_479_MONOMER

Genes: GNIT_1448, MetaCyc_GJU2_3550_MONOMER, MetaCyc_GJU2_1448_MONOMER, GNIT_2131, MetaCyc_GJU2_2131_MONOMER, GNIT_0626, MetaCyc_GJU2_626_MONOMER, GNIT_2166, GNIT_2167, MetaCyc_GJU2_2166_MONOMER, MetaCyc_GJU2_2167_MONOMER, GNIT_0438, MetaCyc_GJU2_438_MONOMER, GNIT_2683, MetaCyc_GJU2_168_MONOMER, MetaCyc_GJU2_450_MONOMER, MetaCyc_GJU2_2683_MONOMER, GNIT_2234, GNIT_2561, GNIT_2091, GNIT_0876, GNIT_0877, MetaCyc_GJU2_2234_MONOMER, MetaCyc_GJU2_2561_MONOMER, MetaCyc_GJU2_2091_MONOMER, GNIT_0683, MetaCyc_GJU2_683_MONOMER, GNIT_1080, GNIT_0480, MetaCyc_GJU2_480_MONOMER, GNIT_0479, MetaCyc_GJU2_479_MONOMER, GNIT_1743, GNIT_1785, MetaCyc_GJU2_1785_MONOMER, GNIT_1881, GNIT_3527, MetaCyc_GJU2_545_MONOMER, MetaCyc_GJU2_876_MONOMER, MetaCyc_GJU2_877_MONOMER, MetaCyc_GJU2_1881_MONOMER, MetaCyc_GJU2_3527_MONOMER, GNIT_2987, MetaCyc_GJU2_2987_MONOMER, GNIT_0584, GNIT_0245, MetaCyc_GJU2_541_MONOMER, MetaCyc_GJU2_584_MONOMER, MetaCyc_GJU2_245_MONOMER, GNIT_2912, MetaCyc_GJU2_2912_MONOMER, GNIT_3334, MetaCyc_GJU2_3334_MONOMER, MetaCyc_GJU2_1916_MONOMER

Subsystem: Alanine, aspartate and glutamate metabolism